# Nucleotide metabolism - Acropora digitifera (stony coral)
KEGG pathway adf01232
Organism: Acropora digitifera (stony coral) (Eukaryotes > Animals > other Eumetazoa > Cnidarians)
Derived from the reference map by orthology, which does not show that the pathway is active here.
Class: Pathway map

[Deoxyribonucleotide biosynthesis, ADP/GDP/CDP/UDP => dATP/dGTP/dCTP/dUTP (module M00053, complete in this genome)]
1. ADP => dADP. dADP + Thioredoxin disulfide + H2O <=> Thioredoxin + ADP (R02017, EC 1.17.4.1). Catalysed by ribonucleoside-diphosphate reductase subunit M1: 107346621; ribonucleoside-diphosphate reductase subunit M2: 107335754.
2. dADP <=> dATP. ATP + dADP <=> ADP + dATP (R01137, EC 2.7.4.6). Catalysed by nucleoside-diphosphate kinase: 107333873, 107335695, 107346984; adenylate/nucleoside-diphosphate kinase: 107343754.
3. New starting compound: GDP => dGDP. dGDP + Thioredoxin disulfide + H2O <=> GDP + Thioredoxin (R02019, EC 1.17.4.1). Catalysed by ribonucleoside-diphosphate reductase subunit M1: 107346621; ribonucleoside-diphosphate reductase subunit M2: 107335754.
4. dGDP <=> dGTP. ATP + dGDP <=> ADP + dGTP (R01857, EC 2.7.4.6). Catalysed by nucleoside-diphosphate kinase: 107333873, 107335695, 107346984; adenylate/nucleoside-diphosphate kinase: 107343754.
5. New starting compound: CDP => dCDP. dCDP + Thioredoxin disulfide + H2O <=> Thioredoxin + CDP (R02024, EC 1.17.4.1). Catalysed by ribonucleoside-diphosphate reductase subunit M1: 107346621; ribonucleoside-diphosphate reductase subunit M2: 107335754.
6. dCDP <=> dCTP. ATP + dCDP <=> ADP + dCTP (R02326, EC 2.7.4.6). Catalysed by nucleoside-diphosphate kinase: 107333873, 107335695, 107346984; adenylate/nucleoside-diphosphate kinase: 107343754.
7. New starting compound: UDP <=> dUDP. dUDP + Thioredoxin disulfide + H2O <=> Thioredoxin + UDP (R02018, EC 1.17.4.1). Catalysed by ribonucleoside-diphosphate reductase subunit M1: 107346621; ribonucleoside-diphosphate reductase subunit M2: 107335754.
8. dUDP <=> dUTP. ATP + dUDP <=> ADP + dUTP (R02331, EC 2.7.4.6). Catalysed by nucleoside-diphosphate kinase: 107333873, 107335695, 107346984; adenylate/nucleoside-diphosphate kinase: 107343754.

[Adenine ribonucleotide degradation, AMP => Urate (module M00958, complete in this genome)]
1. AMP => IMP. AMP + H2O <=> IMP + Ammonia (R00181, EC 3.5.4.6). Catalysed by AMP deaminase: 107336038, 107336072.
2. IMP => Inosine. IMP + H2O <=> Inosine + Orthophosphate (R01126, EC 3.1.3.5). Catalysed by 5'-nucleotidase: 107328642, 107336299; 5'-nucleotidase: 107332248.
3. From the substrate of step 1: AMP => Adenosine. AMP + H2O <=> Adenosine + Orthophosphate (R00183, EC 3.1.3.5). Catalysed by 5'-nucleotidase: 107328642, 107336299; 5'-nucleotidase: 107332248.
4. Adenosine => Inosine. Adenosine + H2O <=> Inosine + Ammonia (R01560, EC 3.5.4.4). Catalysed by adenosine deaminase: 107341782; purine-nucleoside/S-methyl-5'-thioadenosine phosphorylase / adenosine deaminase: 107334425.
5. Inosine <=> Hypoxanthine. Inosine + Orthophosphate <=> Hypoxanthine + alpha-D-Ribose 1-phosphate (R01863, EC 2.4.2.1). Catalysed by purine-nucleoside phosphorylase: 107334680; purine-nucleoside/S-methyl-5'-thioadenosine phosphorylase / adenosine deaminase: 107334425.
6. Hypoxanthine => Xanthine. Hypoxanthine + NAD+ + H2O <=> Xanthine + NADH + H+ (R01768, EC 1.17.1.4). Catalysed by xanthine dehydrogenase/oxidase: 107328902, 107337555, 107348750, 107355055. Alternatively: Hypoxanthine + Oxygen + H2O <=> Xanthine + Hydrogen peroxide (R01769, EC 1.17.3.2). Catalysed by xanthine dehydrogenase/oxidase: 107328902, 107337555, 107348750, 107355055.
7. Xanthine => Urate. Xanthine + NAD+ + H2O <=> Urate + NADH + H+ (R02103, EC 1.17.1.4). Catalysed by xanthine dehydrogenase/oxidase: 107328902, 107337555, 107348750, 107355055. Alternatively: Xanthine + H2O + Oxygen <=> Urate + Hydrogen peroxide (R02107, EC 1.17.3.2). Catalysed by xanthine dehydrogenase/oxidase: 107328902, 107337555, 107348750, 107355055.

[Pyrimidine deoxyribonucleotide biosynthesis, UDP => dTTP (module M00938, complete in this genome)]
1. UDP <=> dUDP. Reaction R02018 (107346621, 107335754), as in step 7 of module M00053.
2. dUDP <=> dUTP. Reaction R02331 (107333873, 107335695, 107346984, 107343754), as in step 8 of module M00053.
3. dUTP => dUMP. dUTP + H2O <=> dUMP + Diphosphate (R02100, EC 3.6.1.23). Catalysed by dUTP diphosphatase: 107357828.
4. dUMP => dTMP. dUMP + 5,10-Methylenetetrahydrofolate <=> Dihydrofolate + dTMP (R02101, EC 2.1.1.45). Catalysed by thymidylate synthase: 107354396.
5. dTMP => dTDP. ATP + dTMP <=> ADP + dTDP (R02094, EC 2.7.4.9). Catalysed by dTMP kinase: 107338428.
6. dTDP <=> dTTP. ATP + dTDP <=> ADP + dTTP (R02093, EC 2.7.4.6). Catalysed by nucleoside-diphosphate kinase: 107333873, 107335695, 107346984; adenylate/nucleoside-diphosphate kinase: 107343754.

[Adenine ribonucleotide biosynthesis, IMP => ADP,ATP (module M00049, complete in this genome)]
1. IMP => N6-(1,2-Dicarboxyethyl)-AMP. GTP + IMP + L-Aspartate <=> GDP + Orthophosphate + N6-(1,2-Dicarboxyethyl)-AMP (R01135, EC 6.3.4.4). Catalysed by adenylosuccinate synthase: 107331573.
2. N6-(1,2-Dicarboxyethyl)-AMP => AMP. N6-(1,2-Dicarboxyethyl)-AMP <=> Fumarate + AMP (R01083, EC 4.3.2.2). Catalysed by adenylosuccinate lyase: 107342416, 107355652.
3. AMP <=> ADP. ATP + AMP <=> 2 ADP (R00127, EC 2.7.4.3). Catalysed by adenylate kinase: 107335735, 107338127, 107354889, 107357765; adenylate kinase: 107334293; adenylate/nucleoside-diphosphate kinase: 107343754. Alternatively: Nucleoside triphosphate + AMP <=> NDP + ADP (R00333, EC 2.7.4.10). Catalysed by nucleoside-triphosphate--adenylate kinase: 107352295.
4. ADP <=> ATP. ATP + NDP <=> ADP + Nucleoside triphosphate (R00331, EC 2.7.4.6). Catalysed by nucleoside-diphosphate kinase: 107333873, 107335695, 107346984; adenylate/nucleoside-diphosphate kinase: 107343754.

[Guanine ribonucleotide biosynthesis, IMP => GDP,GTP (module M00050, complete in this genome)]
1. IMP => Xanthosine 5'-phosphate. IMP + NAD+ + H2O <=> Xanthosine 5'-phosphate + NADH + H+ (R01130, EC 1.1.1.205). Catalysed by IMP dehydrogenase: 107339151, 107343848.
2. Xanthosine 5'-phosphate => GMP. ATP + Xanthosine 5'-phosphate + Ammonia <=> AMP + Diphosphate + GMP (R01230, EC 6.3.5.2). Catalysed by GMP synthase (glutamine-hydrolysing): 107327950, 107333840. Alternatively: ATP + Xanthosine 5'-phosphate + L-Glutamine + H2O <=> AMP + Diphosphate + GMP + L-Glutamate (R01231, EC 6.3.5.2). Catalysed by GMP synthase (glutamine-hydrolysing): 107327950, 107333840.
3. GMP <=> GDP. ATP + GMP <=> ADP + GDP (R00332, EC 2.7.4.8). Catalysed by guanylate kinase: 107328859, 107332571.
4. GDP <=> GTP. ATP + GDP <=> ADP + GTP (R00330, EC 2.7.4.6). Catalysed by nucleoside-diphosphate kinase: 107333873, 107335695, 107346984; adenylate/nucleoside-diphosphate kinase: 107343754.

[Pyrimidine ribonucleotide biosynthesis, UMP => UDP/UTP,CDP/CTP (module M00052, complete in this genome)]
1. UMP <=> UDP. ATP + UMP <=> ADP + UDP (R00158, EC 2.7.4.14). Catalysed by UMP-CMP kinase: 107358144.
2. UDP <=> UTP. ATP + UDP <=> ADP + UTP (R00156, EC 2.7.4.6). Catalysed by nucleoside-diphosphate kinase: 107333873, 107335695, 107346984; adenylate/nucleoside-diphosphate kinase: 107343754.
3. UTP => CTP. ATP + UTP + Ammonia <=> ADP + Orthophosphate + CTP (R00571, EC 6.3.4.2). Catalysed by CTP synthase: 107335616, 107335617. Alternatively: ATP + UTP + L-Glutamine + H2O <=> ADP + Orthophosphate + CTP + L-Glutamate (R00573, EC 6.3.4.2). Catalysed by CTP synthase: 107335616, 107335617.
4. CTP <=> CDP. ATP + CDP <=> ADP + CTP (R00570, EC 2.7.4.6). Catalysed by nucleoside-diphosphate kinase: 107333873, 107335695, 107346984; adenylate/nucleoside-diphosphate kinase: 107343754.

[Guanine ribonucleotide degradation, GMP => Urate (module M00959, complete in this genome)]
1. GMP => Guanosine. GMP + H2O <=> Guanosine + Orthophosphate (R01227, EC 3.1.3.5). Catalysed by 5'-nucleotidase: 107328642, 107336299; 5'-nucleotidase: 107332248.
2. Guanosine <=> Guanine. Guanosine + Orthophosphate <=> Guanine + alpha-D-Ribose 1-phosphate (R02147, EC 2.4.2.1). Catalysed by purine-nucleoside phosphorylase: 107334680; purine-nucleoside/S-methyl-5'-thioadenosine phosphorylase / adenosine deaminase: 107334425.
3. Guanine => Xanthine. Guanine + H2O <=> Xanthine + Ammonia (R01676, EC 3.5.4.3). Catalysed by guanine deaminase: 107347244.
4. Xanthine => Urate. Reaction R02103 (107328902, 107337555, 107348750, 107355055), as in step 7 of module M00958. Alternatively: Reaction R02107 (107328902, 107337555, 107348750, 107355055), as in step 7 of module M00958.

[Further reactions]
* ADP => AMP. ADP + H2O <=> AMP + Orthophosphate (R00122, EC 3.6.1.5). Catalysed by apyrase: 107336049, 107336082.
* Hypoxanthine => IMP. IMP + Diphosphate <=> Hypoxanthine + 5-Phospho-alpha-D-ribose 1-diphosphate (R01132, EC 2.4.2.8). Catalysed by hypoxanthine phosphoribosyltransferase: 107337669, 107343375.
* GDP => GMP. GDP + H2O <=> GMP + Orthophosphate (R00328, EC 3.6.1.5, 3.6.1.6). Catalysed by apyrase: 107336049, 107336082; ectonucleoside triphosphate diphosphohydrolase 5/6: 107347450; soluble calcium-activated nucleotidase 1: 107332038.
* GMP => IMP. IMP + Ammonia + NADP+ <=> GMP + NADPH + H+ (R01134, EC 1.7.1.7). Catalysed by GMP reductase: 107327695.
* dGMP => Deoxyguanosine. dGMP + H2O <=> Deoxyguanosine + Orthophosphate (R01968, EC 3.1.3.5, 3.1.3.89). Catalysed by 5'-nucleotidase: 107328642, 107336299; 5'-deoxynucleotidase: 107357396; 5'-nucleotidase: 107332248.
* Deoxyguanosine <=> Guanine. Deoxyguanosine + Orthophosphate <=> Guanine + 2-Deoxy-D-ribose 1-phosphate (R01969, EC 2.4.2.1). Catalysed by purine-nucleoside phosphorylase: 107334680.
* Guanine => GMP. GMP + Diphosphate <=> Guanine + 5-Phospho-alpha-D-ribose 1-diphosphate (R01229, EC 2.4.2.8). Catalysed by hypoxanthine phosphoribosyltransferase: 107337669, 107343375.
* dGMP <=> dGDP. ATP + dGMP <=> ADP + dGDP (R02090, EC 2.7.4.8). Catalysed by guanylate kinase: 107328859, 107332571.
* CDP => CMP. CDP + H2O <=> CMP + Orthophosphate (R00514, EC 3.6.1.5). Catalysed by apyrase: 107336049, 107336082.
* UMP => Uridine. UMP + H2O <=> Uridine + Orthophosphate (R00963, EC 3.1.3.5). Catalysed by 5'-nucleotidase: 107328642, 107336299; 5'-nucleotidase: 107332248.
* Uridine => UMP. ATP + Uridine <=> ADP + UMP (R00964, EC 2.7.1.48). Catalysed by uridine kinase: 107333026, 107335661.
* Uridine => UMP. GTP + Uridine <=> GDP + UMP (R00968, EC 2.7.1.48). Catalysed by uridine kinase: 107333026, 107335661.
* Uridine <=> Uracil. Uridine + Orthophosphate <=> Uracil + alpha-D-Ribose 1-phosphate (R01876, EC 2.4.2.3). Catalysed by uridine phosphorylase: 107331031.
* CMP => Cytidine. CMP + H2O <=> Cytidine + Orthophosphate (R00511, EC 3.1.3.5, 3.1.3.91). Catalysed by 5'-nucleotidase: 107328642, 107336299; 5'-nucleotidase: 107332248; 7-methylguanosine nucleotidase: 107338608.
* Cytidine => CMP. ATP + Cytidine <=> ADP + CMP (R00513, EC 2.7.1.48). Catalysed by uridine kinase: 107333026, 107335661.
* CMP <=> CDP. ATP + CMP <=> ADP + CDP (R00512, EC 2.7.4.14). Catalysed by UMP-CMP kinase: 107358144.
* Cytidine => CMP. GTP + Cytidine <=> GDP + CMP (R00517, EC 2.7.1.48). Catalysed by uridine kinase: 107333026, 107335661.
* Cytidine => Uridine. Cytidine + H2O <=> Uridine + Ammonia (R01878, EC 3.5.4.5). Catalysed by cytidine deaminase: 107348835.
* dCTP => dCMP. dCTP + H2O <=> dCMP + Diphosphate (R01668, EC 3.6.1.12). Catalysed by dCTP diphosphatase: 107341540.
* dCMP => dUMP. dCMP + H2O <=> dUMP + Ammonia (R01663, EC 3.5.4.12). Catalysed by dCMP deaminase: 107342189.
* dUMP => dUDP. ATP + dUMP <=> ADP + dUDP (R02098, EC 2.7.4.9). Catalysed by dTMP kinase: 107338428.
* dUMP => Deoxyuridine. dUMP + H2O <=> Deoxyuridine + Orthophosphate (R02102, EC 3.1.3.5, 3.1.3.89). Catalysed by 5'-nucleotidase: 107328642, 107336299; 5'-deoxynucleotidase: 107357396; 5'-nucleotidase: 107332248.
* Deoxyuridine => dUMP. ATP + Deoxyuridine <=> ADP + dUMP (R02099, EC 2.7.1.21). Catalysed by thymidine kinase: 107332186, 107350060, 107350072, 107352989, 107353003.
* dCMP => Deoxycytidine. dCMP + H2O <=> Deoxycytidine + Orthophosphate (R01664, EC 3.1.3.5, 3.1.3.89). Catalysed by 5'-nucleotidase: 107328642, 107336299; 5'-deoxynucleotidase: 107357396; 5'-nucleotidase: 107332248.
* dCMP <=> dCDP. ATP + dCMP <=> ADP + dCDP (R01665, EC 2.7.4.14). Catalysed by UMP-CMP kinase: 107358144.
* Deoxycytidine => Deoxyuridine. Deoxycytidine + H2O <=> Deoxyuridine + Ammonia (R02485, EC 3.5.4.5). Catalysed by cytidine deaminase: 107348835.
* dTMP => Thymidine. dTMP + H2O <=> Thymidine + Orthophosphate (R01569, EC 3.1.3.5, 3.1.3.89). Catalysed by 5'-nucleotidase: 107328642, 107336299; 5'-deoxynucleotidase: 107357396; 5'-nucleotidase: 107332248.
* Thymidine => dTMP. ATP + Thymidine <=> ADP + dTMP (R01567, EC 2.7.1.21). Catalysed by thymidine kinase: 107332186, 107350060, 107350072, 107352989, 107353003.
* Thymidine <=> Thymine. Thymidine + Orthophosphate <=> Thymine + 2-Deoxy-D-ribose 1-phosphate (R01570, EC 2.4.2.4). Catalysed by thymidine phosphorylase: 107334979, 107334980.
* dTDP => dTMP. dTDP + H2O <=> dTMP + Orthophosphate (R02092, EC 3.6.1.5). Catalysed by apyrase: 107336049, 107336082.
* dTTP => dTDP. dTTP + H2O <=> dTDP + Orthophosphate (R02095, EC 3.6.1.5). Catalysed by apyrase: 107336049, 107336082.
* dTTP => dTMP. dTTP + H2O <=> dTMP + Diphosphate (R11323, EC 3.6.1.9). Catalysed by ectonucleotide pyrophosphatase/phosphodiesterase family member 1/3: 107332412.
* Adenosine <=> AMP. ATP + Adenosine <=> ADP + AMP (R00185, EC 2.7.1.20). Catalysed by adenosine kinase: 107356672.
* Adenosine <=> Adenine. Adenosine + Orthophosphate <=> Adenine + alpha-D-Ribose 1-phosphate (R01561, EC 2.4.2.1). Catalysed by purine-nucleoside phosphorylase: 107334680; purine-nucleoside/S-methyl-5'-thioadenosine phosphorylase / adenosine deaminase: 107334425.
* Xanthine => Xanthosine 5'-phosphate. Xanthosine 5'-phosphate + Diphosphate <=> Xanthine + 5-Phospho-alpha-D-ribose 1-diphosphate (R02142, EC 2.4.2.8). Catalysed by hypoxanthine phosphoribosyltransferase: 107337669, 107343375.
* Xanthosine 5'-phosphate => Xanthosine. Xanthosine 5'-phosphate + H2O <=> Xanthosine + Orthophosphate (R02719, EC 3.1.3.5). Catalysed by 5'-nucleotidase: 107328642, 107336299; 5'-nucleotidase: 107332248.
* Xanthosine <=> Xanthine. Xanthosine + Orthophosphate <=> Xanthine + alpha-D-Ribose 1-phosphate (R02297, EC 2.4.2.1). Catalysed by purine-nucleoside phosphorylase: 107334680.
* ATP => ADP. ATP + H2O <=> ADP + Orthophosphate (R00086, EC 3.6.1.15, 3.6.1.5). Catalysed by apyrase: 107336049, 107336082; nucleoside-triphosphatase: 107339794.
* ATP => AMP. ATP + H2O <=> AMP + Diphosphate (R00087, EC 3.6.1.9). Catalysed by ectonucleotide pyrophosphatase/phosphodiesterase family member 1/3: 107332412.
* GTP => GDP. GTP + H2O <=> GDP + Orthophosphate (R00335, EC 3.6.1.5). Catalysed by apyrase: 107336049, 107336082.
* GTP => GMP. GTP + H2O <=> GMP + Diphosphate (R00426, EC 3.6.1.9). Catalysed by ectonucleotide pyrophosphatase/phosphodiesterase family member 1/3: 107332412.
* UTP => UDP. UTP + H2O <=> UDP + Orthophosphate (R00159, EC 3.6.1.5). Catalysed by apyrase: 107336049, 107336082.
* UTP => UMP. UTP + H2O <=> UMP + Diphosphate (R00662, EC 3.6.1.9). Catalysed by ectonucleotide pyrophosphatase/phosphodiesterase family member 1/3: 107332412.
* CTP => CMP. CTP + H2O <=> CMP + Diphosphate (R00515, EC 3.6.1.9). Catalysed by ectonucleotide pyrophosphatase/phosphodiesterase family member 1/3: 107332412.
* CTP => CDP. CTP + H2O <=> CDP + Orthophosphate (R00569, EC 3.6.1.5). Catalysed by apyrase: 107336049, 107336082.
* XTP => Xanthosine 5'-phosphate. XTP + H2O <=> Xanthosine 5'-phosphate + Diphosphate (R02720, EC 3.6.1.66). Catalysed by XTP/dITP diphosphohydrolase: 107337245, 107337247.
* dIDP <=> dITP. ATP + dIDP <=> ADP + dITP (R03530, EC 2.7.4.6). Catalysed by nucleoside-diphosphate kinase: 107333873, 107335695, 107346984; adenylate/nucleoside-diphosphate kinase: 107343754.
* dITP => 2'-Deoxyinosine 5'-phosphate. dITP + H2O <=> 2'-Deoxyinosine 5'-phosphate + Diphosphate (R03531, EC 3.6.1.66). Catalysed by XTP/dITP diphosphohydrolase: 107337245, 107337247.
* 2'-Deoxyinosine 5'-phosphate => Deoxyinosine. 2'-Deoxyinosine 5'-phosphate + H2O <=> Deoxyinosine + Orthophosphate (R12958, EC 3.1.3.5, 3.1.3.89). Catalysed by 5'-nucleotidase: 107328642, 107336299; 5'-deoxynucleotidase: 107357396; 5'-nucleotidase: 107332248.
* Deoxyinosine <=> Hypoxanthine. Deoxyinosine + Orthophosphate <=> Hypoxanthine + 2-Deoxy-D-ribose 1-phosphate (R02748, EC 2.4.2.1). Catalysed by purine-nucleoside phosphorylase: 107334680.
* dIDP => 2'-Deoxyinosine 5'-phosphate. dIDP + H2O <=> 2'-Deoxyinosine 5'-phosphate + Orthophosphate (R10235, EC 3.6.1.64). Catalysed by U8 snoRNA-decapping enzyme: 107343838.
* ITP => IDP. ITP + H2O <=> IDP + Orthophosphate (R00719, EC 3.6.1.5). Catalysed by apyrase: 107336049, 107336082.
* IDP <=> ITP. ATP + IDP <=> ADP + ITP (R00722, EC 2.7.4.6). Catalysed by nucleoside-diphosphate kinase: 107333873, 107335695, 107346984; adenylate/nucleoside-diphosphate kinase: 107343754.
* IDP => IMP. IDP + H2O <=> IMP + Orthophosphate (R00961, EC 3.6.1.5, 3.6.1.6, 3.6.1.64). Catalysed by apyrase: 107336049, 107336082; ectonucleoside triphosphate diphosphohydrolase 5/6: 107347450; soluble calcium-activated nucleotidase 1: 107332038; U8 snoRNA-decapping enzyme: 107343838.
* dAMP <=> dADP. ATP + dAMP <=> ADP + dADP (R01547, EC 2.7.4.3). Catalysed by adenylate kinase: 107335735, 107338127, 107354889, 107357765; adenylate kinase: 107334293; adenylate/nucleoside-diphosphate kinase: 107343754.
* dAMP => Deoxyadenosine. dAMP + H2O <=> Deoxyadenosine + Orthophosphate (R02088, EC 3.1.3.5, 3.1.3.89). Catalysed by 5'-nucleotidase: 107328642, 107336299; 5'-deoxynucleotidase: 107357396; 5'-nucleotidase: 107332248.
* Deoxyadenosine => Deoxyinosine. Deoxyadenosine + H2O <=> Deoxyinosine + Ammonia (R02556, EC 3.5.4.4). Catalysed by adenosine deaminase: 107341782.
* Deoxyadenosine <=> Adenine. Deoxyadenosine + Orthophosphate <=> Adenine + 2-Deoxy-D-ribose 1-phosphate (R02557, EC 2.4.2.1). Catalysed by purine-nucleoside phosphorylase: 107334680.

[Modules complete in this genome]
* Adenine ribonucleotide biosynthesis, IMP => ADP,ATP (M00049)
* Guanine ribonucleotide biosynthesis, IMP => GDP,GTP (M00050)
* Pyrimidine ribonucleotide biosynthesis, UMP => UDP/UTP,CDP/CTP (M00052)
* Deoxyribonucleotide biosynthesis, ADP/GDP/CDP/UDP => dATP/dGTP/dCTP/dUTP (M00053)
* Pyrimidine deoxyribonucleotide biosynthesis, UDP => dTTP (M00938)
* Guanine ribonucleotide degradation, GMP => Urate (M00959)
* Adenine ribonucleotide degradation, AMP => Urate (M00958)
